Glycolysis / Gluconeogenesis in Flavobacterium columnare (strain ATCC 49512 / CIP 103533 / TG 44/87)
Subsystem of Path2Models BMID000000141360, a genome-scale metabolic model of Flavobacterium columnare (strain ATCC 49512 / CIP 103533 / TG 44/87). It holds 32 reactions and 46 genes.
The model assigns no subsystems; reactions are grouped by the KEGG pathway of their KEGG reaction, so a group may be only a fragment of its pathway. Arrows are two-way because the pipeline did not curate directions.

1. D-fructose-1,6-bisphosphate D-glyceraldehyde-3-phosphate-lyase (glycerone-phosphate-forming), EC 4.1.2.13
   D-fructofuranose 1,6-bisphosphate(4-) ⇌ D-glyceraldehyde 3-phosphate + glycerone phosphate  (intracellular)
   Genes: FCOL_04135 or MetaCyc_GHZN_837_MONOMER

2. D-glyceraldehyde-3-phosphate:NAD+ oxidoreductase (phosphorylating), EC 1.2.1.12, 1.2.1.13, 1.2.1.59
   H(+) + NADH(2-) + 3-phosphonato-D-glyceroyl phosphate(4-) ⇌ D-glyceraldehyde 3-phosphate + NAD(+) + phosphate  (intracellular)
   Genes: FCOL_01080 or FCOL_04715 or FCOL_06660 or MetaCyc_GHZN_220_MONOMER or MetaCyc_GHZN_957_MONOMER or MetaCyc_GHZN_1346_MONOMER

3. D-glyceraldehyde-3-phosphate aldose-ketose-isomerase, EC 5.3.1.1
   glycerone phosphate ⇌ D-glyceraldehyde 3-phosphate  (intracellular)
   Genes: FCOL_07535 or MetaCyc_GHZN_1522_MONOMER

4. D-glyceraldehyde-3-phosphate:NADP+ oxidoreductase (phosphorylating), EC 1.2.1.13, 1.2.1.59
   H(+) + 3-phosphonato-D-glyceroyl phosphate(4-) + NADPH ⇌ NADP(+) + D-glyceraldehyde 3-phosphate + phosphate  (intracellular)
   Genes: FCOL_01080 or FCOL_04715 or FCOL_06660 or MetaCyc_GHZN_220_MONOMER or MetaCyc_GHZN_957_MONOMER or MetaCyc_GHZN_1346_MONOMER

5. D-glyceraldehyde 3-phosphate:NADP+ oxidoreductase, EC 1.2.1.9
   H2O + NADP(+) + D-glyceraldehyde 3-phosphate ⇌ 2 H(+) + 3-phospho-D-glycerate + NADPH  (intracellular)
   Genes: MetaCyc_GHZN_220_MONOMER or MetaCyc_GHZN_957_MONOMER or MetaCyc_GHZN_1346_MONOMER

6. 2-Phospho-D-glycerate 2,3-phosphomutase, EC 5.4.2.1, 5.4.2.4
   3-phospho-D-glycerate ⇌ 2-phospho-D-glycerate  (intracellular)
   Genes: FCOL_03305 or MetaCyc_GHZN_674_MONOMER or MetaCyc_GHZN_1023_MONOMER

7. 2-phospho-D-glycerate hydro-lyase (phosphoenolpyruvate-forming), EC 4.2.1.11
   H2O + phosphoenolpyruvate ⇌ 2-phospho-D-glycerate  (intracellular)
   Genes: FCOL_10935 or MetaCyc_GHZN_2221_MONOMER

8. ATP:3-phospho-D-glycerate 1-phosphotransferase, EC 2.7.2.3
   3-phosphonato-D-glyceroyl phosphate(4-) + ADP ⇌ 3-phospho-D-glycerate + ATP  (intracellular)
   Genes: FCOL_08870 or MetaCyc_GHZN_1522_MONOMER

9. enzyme N6-(dihydrolipoyl)lysine:NAD+ oxidoreductase, EC 1.8.1.4
   H(+) + NADH(2-) + Enzyme N6-(lipoyl)lysine ⇌ dihydrolipoylprotein + NAD(+)  (intracellular)
   Genes: FCOL_00910 or FCOL_01135 or FCOL_09580 or FCOL_09585 or FCOL_12100 or FCOL_01750 or FCOL_04100 or FCOL_10870 or FCOL_10875

10. acetyl-CoA:enzyme N6-(dihydrolipoyl)lysine S-acetyltransferase, EC 2.3.1.12
   dihydrolipoylprotein + acetyl-CoA(4-) ⇌ CoA + [Dihydrolipoyllysine-residue acetyltransferase] S-acetyldihydrolipoyllysine  (intracellular)
   Genes: FCOL_10870 or FCOL_00910 or FCOL_01135 or FCOL_04100 or FCOL_10875

11. R03270, EC 1.2.4.1
   H(+) + [Dihydrolipoyllysine-residue acetyltransferase] S-acetyldihydrolipoyllysine + Thiamine diphosphate ⇌ 2-Hydroxyethyl-ThPP + Enzyme N6-(lipoyl)lysine  (intracellular)
   Genes: FCOL_04100 or FCOL_10875 or FCOL_00910 or FCOL_01135 or FCOL_10870

12. pyruvate:thiamin diphosphate acetaldehydetransferase (decarboxylating), EC 1.2.4.1, 2.2.1.6, 4.1.1.1
   H(+) + H(+) + pyruvate + Thiamine diphosphate ⇌ CO(2) + 2-Hydroxyethyl-ThPP  (intracellular)
   Genes: FCOL_04100 or FCOL_10875 or FCOL_00910 or FCOL_01135 or FCOL_10870 or MetaCyc_GHZN_830_MONOMER or MetaCyc_GHZN_2209_MONOMER

13. ATP:oxaloacetate carboxy-lyase (transphosphorylating;phosphoenolpyruvate-forming), EC 4.1.1.49
   CO(2) + ADP + phosphoenolpyruvate ⇌ ATP + oxaloacetate  (intracellular)
   Genes: FCOL_09055 or MetaCyc_GHZN_1841_MONOMER

14. GTP:oxaloacetate carboxy-lyase (adding GTP;phosphoenolpyruvate-forming), EC 4.1.1.32
   H(+) + oxaloacetate + GTP ⇌ CO(2) + GDP(2-) + phosphoenolpyruvate  (intracellular)
   Genes: FCOL_09055 or MetaCyc_GHZN_1841_MONOMER

15. pyruvate:ferredoxin 2-oxidoreductase (CoA-acetylating), EC 1.2.7.-, 1.2.7.1
   H(+) + CO(2) + reduced ferredoxin + acetyl-CoA(4-) ⇌ CoA + oxidized ferredoxin + pyruvate  (intracellular)
   Genes: FCOL_00910 or FCOL_01135 or FCOL_04100 or FCOL_10870 or FCOL_10875

16. ATP:pyruvate 2-O-phosphotransferase, EC 2.7.1.40
   pyruvate + ATP ⇌ H(+) + ADP + phosphoenolpyruvate  (intracellular)
   Genes: FCOL_13330 or FCOL_07320 or MetaCyc_GHZN_2693_MONOMER

17. ITP:oxaloacetate carboxy-lyase (adding ITP; phosphoenolpyruvate-forming), EC 4.1.1.32, 4.1.1.49
   H(+) + CO(2) + phosphoenolpyruvate + IDP ⇌ ITP(3-) + oxaloacetate  (intracellular)
   Genes: FCOL_09055

18. (S)-Lactate:NAD+ oxidoreductase, EC 1.1.1.27
   H(+) + NADH(2-) + pyruvate ⇌ (S)-lactate + NAD(+)  (intracellular)
   Genes: MetaCyc_GHZN_1380_MONOMER

19. Acetaldehyde:NAD+ oxidoreductase, EC 1.17.1.4, 1.2.1.18, 1.2.1.19, 1.2.1.21, 1.2.1.22, 1.2.1.24, 1.2.1.28, 1.2.1.3, 1.2.1.31, 1.2.1.32, 1.2.1.36, 1.2.1.39, 1.2.1.41, 1.2.1.46, 1.2.1.47, 1.2.1.48, 1.2.1.5, 1.2.1.69, 1.2.1.8, 1.5.1.12
   H2O + acetaldehyde + NAD(+) ⇌ 2 H(+) + NADH(2-) + acetate  (intracellular)
   Genes: MetaCyc_GHZN_286_MONOMER or MetaCyc_GHZN_2186_MONOMER or MetaCyc_GHZN_2651_MONOMER

20. Acetate:CoA ligase (AMP-forming), EC 6.2.1.1
   diphosphate(3-) + AMP + acetyl-CoA(4-) ⇌ CoA + acetate + ATP  (intracellular)
   Genes: FCOL_02160 or MetaCyc_GHZN_437_MONOMER

21. Acetate:CoA ligase (ADP-forming), EC 6.2.1.13
   CoA + acetate + ATP ⇌ acetyl-CoA(4-) + ADP + phosphate  (intracellular)
   Genes: FCOL_02160

22. ethanol:NAD+ oxidoreductase, EC 1.1.1.1, 1.1.1.6, 1.1.1.71, 1.1.1.78
   H(+) + NADH(2-) + acetaldehyde ⇌ ethanol + NAD(+)  (intracellular)

23. ATP:D-fructose-6-phosphate 1-phosphotransferase, EC 2.7.1.11
   H(+) + D-fructofuranose 1,6-bisphosphate(4-) + ADP ⇌ ATP + beta-D-fructofuranose 6-phosphate(2-)  (intracellular)
   Genes: FCOL_06665 or FCOL_04350 or MetaCyc_GHZN_1347_MONOMER

24. D-Fructose-1,6-bisphosphate 1-phosphohydrolase, EC 3.1.3.11
   H2O + D-fructofuranose 1,6-bisphosphate(4-) ⇌ beta-D-fructofuranose 6-phosphate(2-) + phosphate  (intracellular)
   Genes: FCOL_04350 or FCOL_06665 or MetaCyc_GHZN_880_MONOMER

25. alpha-D-Glucose 6-phosphate ketol-isomerase, EC 5.3.1.9
   beta-D-fructofuranose 6-phosphate(2-) ⇌ alpha-D-glucose 6-phosphate(2-)  (intracellular)
   Genes: FCOL_09980 or MetaCyc_GHZN_2027_MONOMER

26. alpha-D-Glucose 6-phosphate ketol-isomerase, EC 5.1.3.15, 5.3.1.9
   alpha-D-glucose 6-phosphate(2-) ⇌ beta-D-glucose 6-phosphate(2-)  (intracellular)
   Genes: FCOL_09980

27. D-glucose-6-phosphate aldose-ketose-isomerase, EC 5.3.1.9
   beta-D-fructofuranose 6-phosphate(2-) ⇌ beta-D-glucose 6-phosphate(2-)  (intracellular)
   Genes: FCOL_09980 or MetaCyc_GHZN_367_MONOMER or MetaCyc_GHZN_2027_MONOMER

28. ATP:beta-D-glucose 6-phosphotransferase, EC 2.7.1.1, 2.7.1.2
   H(+) + beta-D-glucose 6-phosphate(2-) + ADP ⇌ beta-D-glucose + ATP  (intracellular)

29. D-glucose 1-epimerase, EC 5.1.3.3
   beta-D-glucose ⇌ alpha-D-glucose  (intracellular)

30. alpha-D-Glucose 1-phosphate 1,6-phosphomutase, EC 5.4.2.10, 5.4.2.2, 5.4.2.5, 5.4.2.6, 5.4.2.8
   alpha-D-glucose 6-phosphate(2-) ⇌ alpha-D-glucose 1-phosphate(2-)  (intracellular)
   Genes: MetaCyc_GHZN_996_MONOMER

31. ADP:D-fructose-6-phosphate 1-phosphotransferase, EC 2.7.1.146
   H(+) + AMP + D-fructofuranose 1,6-bisphosphate(4-) ⇌ ADP + beta-D-fructofuranose 6-phosphate(2-)  (intracellular)
   Genes: FCOL_04350 or FCOL_06665

32. 3-phospho-D-glycerate 1,2-phosphomutase, EC 5.4.2.1, 5.4.2.4
   H(+) + 2,3-bisphosphonato-D-glycerate(5-) ⇌ 3-phosphonato-D-glyceroyl phosphate(4-)  (intracellular)
   Genes: MetaCyc_GHZN_674_MONOMER